Leaf374 (apachecolab/GEM-Generation-Pipeline), a genome-scale metabolic model of an organism or community that the file does not name: subsystems with one or two reactions

Aminobenzoate degradation
- 4-Hydroxy-benzyl alcohol + NAD+ <=> 4-Hydroxybenzaldehyde + H+ + NADH in the cytosol. 4 hydroxy benzyl alcohol dehydrogenase, no gene assigned.
- 4-Hydroxybenzaldehyde + H_2O + NAD+ <=> 4-Hydroxybenzoate + 2 H+ + NADH in the cytosol. 4-hydroxybenzaldehyde dehydrogenase (EC 1.2.1.28, 1.2.1.64), no gene assigned.

<undefined>
- CoA + H_2O => 2 H+ + Pantetheine 4'-phosphate + Adenosine 3',5'-bisphosphate in the cytosol. Acyl Carrier Protein Synthase (EC 3.6.1.-), encoded by WP_056863173.1.

Selenoamino acid metabolism
- ATP + H+ + Selenate => Adenylylselenate + Diphosphate in the cytosol. Selenate adenylyltransferase (EC 2.7.7.4), no gene assigned.
- Adenylylselenate + ATP => 3'-Phosphoadenylylselenate + ADP + H+ in the cytosol. Adenylyl-selenate kinase (EC 2.7.1.25), no gene assigned.

Methane metabolism
- Formaldehyde + H_2O + NAD+ => Formate + 2 H+ + NADH in the cytosol. Aldehyde dehydrogenase  formaldehyde  NAD (EC 1.2.1.46), encoded by WP_056863208.1 or WP_056864472.1 or WP_228941677.1 or WP_228941732.1 or WP_228941949.1.

Ascorbate and aldarate metabolism
- L-ascorbate-6-phosphate + H_2O => 3-keto-L-gulonate-6-phosphate + H+ in the cytosol. L-ascorbate 6-phosphate lactonase (EC 3.1.1.-), no gene assigned.
- 2,5-diketo-D-gluconate + H+ + NADPH => 2-Dehydro-L-gulonate + NADP+ in the cytosol. 2,5-diketo-D-gluconate reductase, encoded by WP_228941437.1 or WP_228943121.1.

Oxidative phosphorylation
- 2 Ferrocytochrome c C42H53FeN8O6S2 + 0.5 O_2 => 2 Ferricytochrome c C42H52FeN8O6S2 + H_2O in the cytosol. CYO1b, encoded by WP_227489315.1 and WP_228942164.1 and WP_228942166.1 and WP_228943292.1.
- H_2O + Diphosphate => H+ + 2 Phosphate in the cytosol. Inorganic diphosphatase (EC 3.6.1.1), encoded by WP_056864864.1 or WP_056865249.1 or WP_228941782.1.

D-alanine metabolism
- D-Alanine + H_2O + O_2 => Hydrogen peroxide + Ammonium + Pyruvate in the cytosol. D amino acid oxidase (EC 1.4.3.19, 1.4.3.3), encoded by WP_228942919.1.

Limonene and pinene degradation
- 2,3-dehydroadipyl-CoA + H_2O <=> (3S)-3-Hydroxyadipyl-CoA in the cytosol. 2,3-dehydroadipyl-CoA hydratase (EC 4.2.1.17), encoded by WP_228942520.1.

tRNA Charging
- L-Glutamyl-tRNA(Glu) + H+ + NADPH => L-Glutamate 1-semialdehyde + NADP+ + TRNA (Glu) in the cytosol. Glutamyl-tRNA reductase (EC 1.2.1.70), encoded by WP_056864850.1.
- ATP + L-Glutamate + TRNA (Glu) => AMP + L-Glutamyl-tRNA(Glu) + Diphosphate in the cytosol. Glutamyl-tRNA synthetase (EC 6.1.1.17, 6.1.1.24), encoded by WP_228943210.1.

Tetrahydrobiopterin metabolism
- GTP + H_2O => 2-Amino-4-hydroxy-6-(erythro-1,2,3-trihydroxypropyl)dihydropteridine triphosphate + Formate + H+ in the cytosol. GTP cyclohydrolase I (EC 3.5.4.16), encoded by WP_156697979.1.

Squalene and cholesterol synthesis
- Acetoacetyl-CoA + Acetyl-CoA + H_2O => CoA + H+ + Hydroxymethylglutaryl CoA in the cytosol. Hydroxymethylglutaryl CoA synthase (EC 2.3.3.10), no gene assigned.
- Isopentenyl diphosphate <=> Dimethylallyl diphosphate in the cytosol. Isopentenyl-diphosphate D-isomerase (EC 5.3.3.2), encoded by WP_228942232.1.

Pentose and glucuronate interconversions
- 3-keto-L-gulonate-6-phosphate + H+ => CO_2 + L-Xylulose 5-phosphate in the cytosol. 3-keto-L-gulonate 6-phosphate decarboxylase (EC 4.1.1.85), no gene assigned.
- L-Ribulose 5-phosphate <=> D-Xylulose 5-phosphate in the cytosol. L-ribulose-phosphate 4-epimerase (EC 5.1.3.4), no gene assigned.

Sphingolipid metabolism
- H_2O + 1,2-dihexadecanoyl-sn-glycerol 3-phosphate => 1,2-Diacyl-sn-glycerol (dihexadecanoyl, n-C16:0) + Phosphate in the periplasm. Phosphatidate phosphatase (periplasmic, n-C16:0) (EC 3.1.3.4), no gene assigned.

Taurine and hypotaurine metabolism
- L-Cysteate + H+ => CO_2 + Taurine in the cytosol. Sulfinoalanine decarboxylase (EC 4.1.1.15, 4.1.1.29), no gene assigned.